Gut microbiome atlas model msp_0762: genome-scale metabolic model of Ruminococcaceae bacterium UBA1821 / [Clostridium] sp. CAG:678 (metagenomic species pangenome msp_0762)
An automatically built model of a metagenomic species pangenome from the Human Gut Microbiome Atlas. It has no gene rules.

The model has 1501 reactions, 1514 metabolites and 0 genes. Metabolites by compartment: cytosol 1367, boundary 146, extracellularC 1.
The model file names no subsystems; reactions are grouped by the subsystem or pathway that their identifiers have in BiGG, VMH, KEGG or MetaCyc, so a group may be only a fragment of its pathway.

Subsystems (reactions, genes):
- Reactions with no subsystem: 419, 0
- Transport: 157, 0
- Exchange and demand reactions: 136, 0
- Purine metabolism: 67, 0
- Pyrimidine metabolism: 48, 0
- Cysteine and methionine metabolism: 30, 0
- Porphyrin and chlorophyll metabolism: 24, 0
- Glycolysis / Gluconeogenesis: 21, 0
- Arginine and proline metabolism: 21, 0
- Pentose and glucuronate interconversions: 21, 0
- Metabolism of xenobiotics by cytochrome P450: 19, 0
- Phenylalanine, tyrosine and tryptophan biosynthesis: 18, 0
- Fatty acid biosynthesis: 18, 0
- Amino sugar and nucleotide sugar metabolism: 17, 0
- Nicotinate and nicotinamide metabolism: 17, 0
- Galactose metabolism: 17, 0
- Aminoacyl-tRNA biosynthesis: 17, 0
- Terpenoid backbone biosynthesis: 16, 0
- Glycine, serine and threonine metabolism: 15, 0
- Alanine, aspartate and glutamate metabolism: 14, 0
- One carbon pool by folate: 14, 0
- Glycerolipid metabolism: 13, 0
- Valine, leucine and isoleucine biosynthesis: 13, 0
- Starch and sucrose metabolism: 12, 0
- Lysine biosynthesis: 12, 0
- Pantothenate and CoA biosynthesis: 11, 0
- Folate biosynthesis: 11, 0
- Ubiquinone and other terpenoid-quinone biosynthesis: 11, 0
- Propanoate metabolism: 10, 0
- Pentose phosphate pathway: 10, 0
- Riboflavin metabolism: 9, 0
- Phenylalanine metabolism: 9, 0
- Citrate cycle (TCA cycle): 9, 0
- Glyoxylate and dicarboxylate metabolism: 9, 0
- Thiamine metabolism: 9, 0
- Peptidoglycan biosynthesis: 9, 0
- Drug metabolism - other enzymes: 9, 0
- Pyruvate metabolism: 8, 0
- Histidine metabolism: 8, 0
- Fructose and mannose metabolism: 8, 0
- Steroid hormone biosynthesis: 8, 0
- Tryptophan metabolism: 7, 0
- Glycerophospholipid metabolism: 7, 0
- Tyrosine metabolism: 7, 0
- Inositol phosphate metabolism: 7, 0
- Fatty Acid Degradation: 6, 0
- Sphingolipid metabolism: 6, 0
- Primary bile acid biosynthesis: 6, 0
- Vitamin B6 metabolism: 5, 0
- Valine, leucine and isoleucine degradation: 5, 0
- Butanoate metabolism: 5, 0
- Selenocompound metabolism: 5, 0
- Streptomycin biosynthesis: 4, 0
- D-Alanine metabolism: 4, 0
- Glutathione metabolism: 4, 0
- Methane metabolism: 4, 0
- Nitrogen metabolism: 3, 0
- D-Glutamine and D-glutamate metabolism: 3, 0
- Lysine degradation: 3, 0
- beta-Alanine metabolism: 3, 0
- Benzoate degradation: 3, 0
- Ascorbate and aldarate metabolism: 3, 0
- D-Arginine and D-ornithine metabolism: 3, 0
- alpha-Linolenic acid metabolism: 3, 0
- Nitrotoluene degradation: 3, 0
- Taurine and hypotaurine metabolism: 2, 0
- Synthesis and degradation of ketone bodies: 2, 0
- Sulfur metabolism: 2, 0
- Carbon fixation in photosynthetic organisms: 2, 0
- Biotin metabolism: 2, 0
- L-idonate degradation: 2, 0
- Cyanoamino acid metabolism: 2, 0
- Phenylpropanoid biosynthesis: 2, 0
- Butirosin and neomycin biosynthesis: 2, 0
- Naphthalene degradation: 2, 0
- adenosylcobalamin biosynthesis II (aerobic): 2, 0
- Chloroalkane and chloroalkene degradation: 2, 0
- (aminomethyl)phosphonate degradation: 1, 0
- nylon-6 oligomer degradation: 1, 0
- pyruvate fermentation to acetate and lactate I: 1, 0
- superoxide radicals degradation: 1, 0
- superpathway of chorismate metabolism: 1, 0
- S-methyl-5-thio-alpha-D-ribose 1-phosphate degradation II: 1, 0
- Fatty acid elongation: 1, 0
- succinoglycan biosynthesis: 1, 0
- D-arabinose degradation II: 1, 0
- 4-hydroxyphenylacetate degradation: 1, 0
- sedoheptulose bisphosphate bypass: 1, 0
- Retinol metabolism: 1, 0
- L-lysine biosynthesis I: 1, 0
- glycocholate metabolism (bacteria): 1, 0
- methylglyoxal degradation VI: 1, 0
- Lipopolysaccharide biosynthesis: 1, 0
- superpathway of seleno-compound metabolism: 1, 0
- lactose degradation II: 1, 0
- acetyl-CoA fermentation to butanoate II: 1, 0
- Polyketide sugar unit biosynthesis: 1, 0
- Biosynthesis of ansamycins: 1, 0
- glycine betaine biosynthesis IV (from glycine): 1, 0
- long-chain fatty acid activation: 1, 0
- S-adenosyl-L-methionine cycle I: 1, 0
- Ether lipid metabolism: 1, 0
- Glycosphingolipid biosynthesis - ganglio series: 1, 0
- Penicillin and cephalosporin biosynthesis: 1, 0
- UREA CYCLE: 1, 0
- vancomycin resistance I: 1, 0
- Biosynthesis of unsaturated fatty acids: 1, 0
- superpathway of cytosolic glycolysis (plants), pyruvate dehydrogenase and TCA cycle: 1, 0
- superpathway of branched chain amino acid biosynthesis: 1, 0
- spermine and spermidine degradation I: 1, 0
- Xylene degradation: 1, 0
- superpathway of phospholipid biosynthesis I (bacteria): 1, 0
- Flavone and flavonol biosynthesis: 1, 0
- 1,5-anhydrofructose degradation: 1, 0
- Drug metabolism - cytochrome P450: 1, 0
- Fluorobenzoate degradation: 1, 0
- Phosphonate and phosphinate metabolism: 1, 0
- sulfide oxidation III (persulfide dioxygenase): 1, 0
- ketogluconate metabolism: 1, 0
- ATP biosynthesis: 1, 0
- L-leucine degradation I: 1, 0

Biomass reaction Biomass_Bacteria: 54.613 H2O + 59.98 ATP + 0.001787 NAD + 4.5e-05 NADH + 0.000335 NADPH + 0.000112 NADP + 0.000168 CoA + 0.01128 NH3 + 0.000223 FAD + 0.000223 Pyridoxal phosphate + 0.000223 S-Adenosyl-L-methionine + 0.000279 Acetyl-CoA + 0.2557 L-Glutamate + 0.000223 Heme + 0.003008 Mn2+ + 0.5953 Glycine + 0.003008 Zn2+ + 0.4991 L-Alanine + 0.2091 GTP + 0.3334 L-Lysine + 0.2342 L-Aspartate + 0.000223 GSH + 0.00376 Sulfate + 0.2874 L-Arginine + 0.1298 CTP + 0.2557 L-Glutamine + 0.2097 L-Serine + 0.000223 TPP + 0.003008 Cu2+ + 0.1493 L-Methionine + 0.1401 UTP + 0.004512 Ca2+ + 0.05523 L-Tryptophan + 0.18 L-Phenylalanine + 0.134 L-Tyrosine + 3.1e-05 Malonyl-CoA + 9.8e-05 Succinyl-CoA + 0.08899 L-Cysteine + 0.000223 Tetrahydrofolate + 0.004512 Cl- + 0.4378 L-Leucine + 0.02481 dATP + 0.03327 Putrescine + 0.0921 L-Histidine + 0.000223 5-10-Methylenetetrahydrofolate + 0.2148 L-Proline + 0.2342 L-Asparagine + 0.003008 Co2+ + 0.4119 L-Valine + 0.2465 L-Threonine + 0.000223 10-Formyltetrahydrofolate + 0.000223 Chorismate + 0.000223 Riboflavin + 0.02561 dGTP + 0.007519 Mg + 0.006744 Spermidine + 0.2823 L-Isoleucine + 0.000223 5-Methyltetrahydrofolate + 0.02561 dCTP + 0.02481 TTP + 0.000223 Siroheme + 5.5e-05 Bactoprenyl diphosphate + 0.006767 Fe2+ + 0.006767 fe3 + 0.001345 two linked disacharide tripeptide murein units (uncrosslinked, middle of chain) + 0.000605 two disacharide linked murein units, tripeptide crosslinked tetrapeptide (A2pm->D-ala) (middle of chain) + 0.005381 two linked disacharide tetrapeptide murein units (uncrosslinked, middle of chain) + 0.005448 two disacharide linked murein units, tetrapeptide corsslinked tetrapeptide (A2pm->D-ala) (middle of chain) + 0.000673 three disacharide linked murein units (tetrapeptide crosslinked tetrapeptide (A2pm->D-ala) & tetrapeptide corsslinked tetrapeptide (A2pm->D-ala)) (middle of chain) => 59.81 ADP + 58.8062 Phosphate + 0.7498 PPi + 59.81 H+ + Biomass